One subsystem of Vibrionaceae_NWS_MAG_00017_testmultiplegenomes (TheMEMOLab/SalmonMicrobialGenomeAtlas_SMGA), a genome-scale metabolic model of an organism or community that the file does not name: 9 reactions and 8 genes.

reaction | equation | compartment | EC | gene rule | PMID
Acetyl Coenzyme A C-Acetyltransferase | 2 Acetyl-CoA <=> Acetoacetyl-CoA + CoA | cytosol | 2.3.1.9 | Vibrionaceae_NWS_MAG_00017__testmultiplegenomes.RAST.CDS.2507 | -
anthranilate synthase | chorismate + L-glutamine => anthranilate + L-glutamate + H+ + Pyruvate | cytosol | 4.1.3.27 | Vibrionaceae_NWS_MAG_00017__testmultiplegenomes.RAST.CDS.1969 and Vibrionaceae_NWS_MAG_00017__testmultiplegenomes.RAST.CDS.400 | -
anthranilate phosphoribosyltransferase | anthranilate + 5-Phospho-alpha-D-ribose 1-diphosphate => Diphosphate + N-(5-Phospho-D-ribosyl)anthranilate | cytosol | 2.4.2.18 | Vibrionaceae_NWS_MAG_00017__testmultiplegenomes.RAST.CDS.1970 | -
phosphoribosylanthranilate isomerase | N-(5-Phospho-D-ribosyl)anthranilate <=> 1-(2-Carboxyphenylamino)-1-deoxy-D-ribulose 5-phosphate | cytosol | 5.3.1.24 | Vibrionaceae_NWS_MAG_00017__testmultiplegenomes.RAST.CDS.1971 | -
indole-3-glycerol-phosphate synthase | 1-(2-Carboxyphenylamino)-1-deoxy-D-ribulose 5-phosphate + H+ => C-(3-Indolyl)-glycerol 3-phosphate + CO2 + H2O | cytosol | 4.1.1.48 | Vibrionaceae_NWS_MAG_00017__testmultiplegenomes.RAST.CDS.1971 | -
tryptophan synthase (indoleglycerol phosphate) | C-(3-Indolyl)-glycerol 3-phosphate + L-serine => Glyceraldehyde 3-phosphate + H2O + L-tryptophan | cytosol | 4.2.1.20 | (Vibrionaceae_NWS_MAG_00017__testmultiplegenomes.RAST.CDS.205 or Vibrionaceae_NWS_MAG_00017__testmultiplegenomes.RAST.CDS.1972) and Vibrionaceae_NWS_MAG_00017__testmultiplegenomes.RAST.CDS.204 | -
(1S,2R)-1-C-(indol-3-yl)glycerol 3-phosphate | C-(3-Indolyl)-glycerol 3-phosphate <=> Glyceraldehyde 3-phosphate + Indole | cytosol | - | Vibrionaceae_NWS_MAG_00017__testmultiplegenomes.RAST.CDS.204 and (Vibrionaceae_NWS_MAG_00017__testmultiplegenomes.RAST.CDS.1972 or Vibrionaceae_NWS_MAG_00017__testmultiplegenomes.RAST.CDS.205) | -
tryptophan synthase (indole) | Indole + L-serine => H2O + L-tryptophan | cytosol | 4.2.1.122, 4.2.1.20 | Vibrionaceae_NWS_MAG_00017__testmultiplegenomes.RAST.CDS.204 and (Vibrionaceae_NWS_MAG_00017__testmultiplegenomes.RAST.CDS.205 or Vibrionaceae_NWS_MAG_00017__testmultiplegenomes.RAST.CDS.1972) | -
anthranilate synthase 2 | chorismate + Ammonium => anthranilate + H2O + H+ + Pyruvate | cytosol | 4.1.3.27 | Vibrionaceae_NWS_MAG_00017__testmultiplegenomes.RAST.CDS.400 and Vibrionaceae_NWS_MAG_00017__testmultiplegenomes.RAST.CDS.1969 | -

Subsystem: Tryptophan metabolism